AGORA2 Cutibacterium acnes HL110PA3: Thiamine metabolism
Organism: Cutibacterium acnes HL110PA3
13 reactions and 21 genes.

1. 4-amino-5-hydroxymethyl-2-methylpyrimidine synthetase
   5-amino-1-(5-phospho-D-ribosyl)imidazole + H2O => 4-Amino-5-hydroxymethyl-2-methylpyrimidine + glycolaldehyde + 0.5 O2 + phosphate  (cytosol)

2. hydroxymethylpyrimidine kinase (ATP), EC 2.7.1.49
   4-Amino-5-hydroxymethyl-2-methylpyrimidine + ATP => 4-Amino-2-methyl-5-phosphomethylpyrimidine + ADP + H+  (cytosol)
   Genes: HMPREF9577_RS0110865

3. phosphomethylpyrimidine kinase, EC 2.7.4.7
   4-Amino-2-methyl-5-phosphomethylpyrimidine + ATP => 2-Methyl-4-amino-5-hydroxymethylpyrimidine diphosphate + ADP  (cytosol)
   Genes: 765079.3.421_18.peg

4. thiamine-phosphate diphosphorylase, EC 2.5.1.3
   2-Methyl-4-amino-5-hydroxymethylpyrimidine diphosphate + 4-Methyl-5-(2-phosphoethyl)-thiazole + H+ => Diphosphate + Thiamin monophosphate  (cytosol)
   Genes: HMPREF9577_RS01765 or HMPREF9577_RS08735

5. Thiamin Phosphatase, EC 3.1.3.1, 3.1.3.100, 3.1.3.2
   H2O + Thiamin monophosphate => phosphate + Thiamin  (cytosol)
   Genes: WP_023269140.1

6. thiaminase, EC 3.5.99.2
   H2O + Thiamin => 4-Amino-5-hydroxymethyl-2-methylpyrimidine + 4-Methyl-5-(2-hydroxyethyl)-thiazole + H+  (cytosol)
   Genes: HMPREF9577_RS07015 or WP_002513215.1

7. hydroxyethylthiazole kinase, EC 2.7.1.50
   4-Methyl-5-(2-hydroxyethyl)-thiazole + ATP => 4-Methyl-5-(2-phosphoethyl)-thiazole + ADP + H+  (cytosol)
   Genes: WP_023269150.1 or HMPREF9577_RS01760

8. thiamine-phosphate kinase, EC 2.7.4.16
   ATP + Thiamin monophosphate => ADP + Thiamine diphosphate  (cytosol)
   Genes: WP_002513334.1 or HMPREF9577_RS10395

9. Thiamine-phosphate diphosphorylase
   2-Methyl-4-amino-5-hydroxymethylpyrimidine diphosphate + 4-Methyl-5-[2-(phosphonooxy)ethyl]-1,3-thiazole-2-carboxylate + 2 H+ <=> CO2 + Diphosphate + Thiamin monophosphate  (cytosol)
   Genes: 765079.3.2013_5.peg or 765079.3.424_5.peg

10. Glycine oxidase, EC 1.4.3.19
   Glycine + O2 => Hydrogen peroxide + Iminoglycine  (cytosol)
   Genes: 765079.3.871.peg

11. Thiazole synthase
   1-deoxy-D-xylulose 5-phosphate + Iminoglycine + Thiocarboxy-[ThiS protein] <=> 2-[(2R,5Z)-2-Carboxy-4-methylthiazol-5(2H)-ylidene]ethyl phosphate + 2 H2O + H+ + [ThiS protein]  (cytosol)
   Genes: 765079.3.869.peg

12. Glycine oxidase, EC 1.4.3.19, 1.4.3.3
   Glycine + H2O + O2 => glyoxylate + Hydrogen peroxide + Ammonium  (cytosol)
   Genes: HMPREF9577_RS06775 or WP_075260639.1

13. thiazole phosphate synthesis
   ATP + L-cysteine + 1-deoxy-D-xylulose 5-phosphate + L-tyrosine => 4-Hydroxy-benzyl alcohol + 4-Methyl-5-(2-phosphoethyl)-thiazole + L-alanine + AMP + CO2 + H2O + H+ + Diphosphate  (cytosol)
   Genes: HMPREF9577_RS06790 and unknown genes and (WP_002514360.1 or HMPREF9577_RS02865) and HMPREF9577_RS06785 and unknown gene

Genes: 765079.3.869.peg, 765079.3.871.peg, HMPREF9577_RS06775, WP_075260639.1, WP_023269150.1, HMPREF9577_RS01760, HMPREF9577_RS0110865, 765079.3.421_18.peg, WP_023269140.1, HMPREF9577_RS06790, WP_002514360.1, HMPREF9577_RS02865, HMPREF9577_RS06785, HMPREF9577_RS07015, WP_002513215.1, WP_002513334.1, HMPREF9577_RS10395, HMPREF9577_RS01765, HMPREF9577_RS08735, 765079.3.2013_5.peg, 765079.3.424_5.peg